One subsystem of AGORA2 Streptococcus mutans M21, a genome-scale metabolic model of Streptococcus mutans M21, version 2.01: 26 reactions and 28 genes.

reaction | equation | compartment | EC | gene rule | PMID
4-amino-4-deoxychorismate synthase | chorismate + L-glutamine => 4-amino-4-deoxychorismate + L-glutamate | cytosol | 2.6.1.85 | 857133.3.69_21.peg | -
5-Formyltetrahydrofolate:L-glutamate N-formiminotransferase | 5-formyltetrahydrofolate(2-) + L-glutamate <=> H+ + N-Formyl-L-glutamate + 5,6,7,8-Tetrahydrofolate | cytosol | - | WP_002266353.1 or SMU62_RS09320 | -
Dihydrofolate Reductase | 7,8-Dihydrofolate + H+ + NADPH <=> NADP+ + 5,6,7,8-Tetrahydrofolate | cytosol | 1.5.1.3 | 857133.3.949_12.peg | -
TetrahydrofolateL-glutamate gamma-ligase (ADP-forming) | ATP + L-glutamate + 5,6,7,8-Tetrahydrofolate => ADP + H+ + phosphate + Tetrahydrofolyl-[Glu](2) | cytosol | 6.3.2.17 | 857133.3.732_11_19.peg or 857133.3.932_11_19.peg | -
Formate-Tetrahydrofolate Ligase | ATP + Formate + 5,6,7,8-Tetrahydrofolate => 10-Formyltetrahydrofolate + ADP + phosphate | cytosol | 6.3.2.17 | WP_002283563.1 or SMU62_RS06595 | -
Folylpolyglutamate Synthetase (10Fthf) | 10-Formyltetrahydrofolate + ATP + 4 L-glutamate => 10-formyltetrahydrofolate-[Glu](5) + ADP + 3 H2O + H+ + phosphate | cytosol | 6.3.2.17 | (SMU62_RS05825 or SMU62_RS04870) and (SMU62_RS04870 or SMU62_RS05825) | -
Methenyltetrahydrofolate Cyclohydrolase | H2O + 5,10-Methenyltetrahydrofolate <=> 10-Formyltetrahydrofolate + H+ | cytosol | 3.5.4.9 | (SMU62_RS06595 or WP_002283563.1) or (SMU62_RS04100 and SMU62_RS04100) | -
Glutamate formiminotransferase (EC 2.1.2.5) @ Glutamate formyltransferase | 5-Formiminotetrahydrofolate + L-glutamate <=> N-Formimidoyl-L-glutamate + H+ + 5,6,7,8-Tetrahydrofolate | cytosol | 2.1.2.5 | SMU62_RS09320 or WP_002266353.1 | -
Glycine Cleavage System | Glycine + NAD+ + 5,6,7,8-Tetrahydrofolate => CO2 + 5,10-Methylenetetrahydrofolate + NADH + Ammonium | cytosol | 2.1.2.10 | SMU62_RS00415 or WP_002283935.1 | -
methylenetetrahydrofolate reductase NADPH2 | 5-Methyltetrahydrofolate + NADP+ <=> 2 H+ + 5,10-Methylenetetrahydrofolate + NADPH | cytosol | 1.5.1.20 | SMU62_RS08830 | -
Methylenetetrahydrofolate Dehydrogenase (NADP) | 5,10-Methylenetetrahydrofolate + NADP+ <=> 5,10-Methenyltetrahydrofolate + NADPH | cytosol | 1.5.1.5 | SMU62_RS04100 and SMU62_RS04100 | -
aminomethyltransferase | 5-formyltetrahydrofolate(2-) + H+ <=> H2O + 5,10-Methenyltetrahydrofolate | cytosol | - | SMU62_RS00415 or WP_002283935.1 | -
rxn03005 | N2-Formyl-N1-(5-phospho-D-ribosyl)glycinamide + 2 H+ + 5,6,7,8-Tetrahydrofolate <=> N1-(5-Phospho-D-ribosyl)glycinamide + H2O + 5,10-Methenyltetrahydrofolate | cytosol | - | WP_002283935.1 or SMU62_RS00415 | -
dihydrofolate synthase | ATP + Dihydropteroate + L-glutamate => ADP + 7,8-Dihydrofolate + H+ + phosphate | cytosol | 6.3.2.12 | 857133.3.732_11_19.peg or 857133.3.932_11_19.peg | -
dihydrofolate reductase | 7,8-Dihydrofolate + NADP+ <=> Folate + NADPH | cytosol | 1.5.1.3 | I6L88_RS04590 or SMU62_RS04785 | -
alkaline phosphatase (Dihydroneopterin) | 7,8-dihydroneopterin 3-triphosphate(4-) + 3 H2O => Dihydroneopterin + 2 H+ + 3 phosphate | cytosol | 3.1.3.1 | I6L88_RS05345 | -
dihydroneopterin aldolase | Dihydroneopterin => 2-Amino-4-hydroxy-6-hydroxymethyl-7,8-dihydropteridine + glycolaldehyde | cytosol | 4.1.2.25 | 857133.3.929_7.peg | -
dihydropteroate synthase | 2-Amino-4-hydroxy-6-hydroxymethyl-7,8-dihydropteridine + 4-Aminobenzoate => Dihydropteroate + H2O | cytosol | 2.5.1.15 | (SMU62_RS04880 or WP_002268764.1) or WP_002264794.1 | -
2-amino-4-hydroxy-6-hydroxymethyldihydropteridine diphosphokinase | 2-Amino-4-hydroxy-6-hydroxymethyl-7,8-dihydropteridine + ATP => 2-Amino-4-hydroxy-6-hydroxymethyl-7,8-dihydropteridine diphosphate + AMP + H+ | cytosol | 2.7.6.3 | 857133.3.928.peg | -
dihydropteroate synthase | 2-Amino-4-hydroxy-6-hydroxymethyl-7,8-dihydropteridine diphosphate + 4-Aminobenzoate => Dihydropteroate + Diphosphate | cytosol | 2.5.1.15 | 857133.3.930.peg | -
Meso-diaminopimelate D-dehydrogenase | meso-2,6-Diaminoheptanedioate + H2O + NADP+ <=> H+ + L-2-Amino-6-oxopimelate + NADPH + Ammonium | cytosol | 1.4.1.16 | 857133.3.1151.peg | -
5-Formethyltetrahydrofolate Cyclo-Ligase | 5-formyltetrahydrofolate(2-) + ATP => ADP + 5,10-Methenyltetrahydrofolate + phosphate | cytosol | 6.3.3.2 | (I6L88_RS07430 or SMU62_RS07925) or WP_002283721.1 | -
GTP 7, 8-8, 9-Dihydrolase | GTP + H2O => Formamidopyrimidine nucleoside triphosphate | cytosol | 3.5.4.16 | SMU62_RS04875 | -
Formamidopyrimidine Nucleoside Triphosphate 7, 8-8, 9-Dihydrolase | Formamidopyrimidine nucleoside triphosphate + H2O => 2,5-Diaminopyrimidine nucleoside triphosphate + Formate + H+ | cytosol | 3.5.4.16 | SMU62_RS04875 | -
GTP 7, 8-8, 9-Dihydrolase | 2,5-Diaminopyrimidine nucleoside triphosphate => 2,5-Diamino-6-(5-triphosphoryl-3,4-trihydroxy-2-oxopentyl)- amino-4-oxopyrimidine | cytosol | 3.5.4.16 | SMU62_RS04875 | -
2-Amino-4-Hydroxy-6- (Erythro-1, 2, 3-Trihydroxypropyl) Dihydropteridine Triphosphate 7, 8-8, 9-Dihydrolase | 7,8-dihydroneopterin 3-triphosphate(4-) + H2O => 2,5-Diamino-6-(5-triphosphoryl-3,4-trihydroxy-2-oxopentyl)- amino-4-oxopyrimidine | cytosol | 3.5.4.16 | SMU62_RS04875 | -

Subsystem: Folate metabolism